protein (wtscott31/megasphaera-mjr8396c-gem): glycolysis I (from glucose 6-phosphate)
Organism: an organism or community that the file does not name
43 reactions and 9 genes.

- 2-Phospho-D-glycerate <-> H2O + Phosphoenolpyruvate in the cytosol. 2-phospho-D-glycerate hydro-lyase (phosphoenolpyruvate-forming) (EC 4.2.1.11), encoded by WP_003808948.1.
- H+ + ADP + Phosphoenolpyruvate -> Pyruvate + ATP in the cytosol. ATP:pyruvate 2-O-phosphotransferase (EC 2.7.1.40), encoded by WP_021913704.1.
- H+ + Phosphoenolpyruvate + GDP -> Pyruvate + GTP in the cytosol. GTP:pyruvate 2-O-phosphotransferase (EC 2.7.1.40), encoded by WP_021913704.1.
- H+ + Phosphoenolpyruvate + CDP -> Pyruvate + CTP in the cytosol. CTP:pyruvate 2-O-phosphotransferase (EC 2.7.1.40), encoded by WP_021913704.1.
- CTP + D-fructose-6-phosphate -> H+ + CDP + D-fructose-1,6-bisphosphate in the cytosol. CTP:D-fructose-6-phosphate 1-phosphotransferase (EC 2.7.1.11), no gene assigned.
- H2O + D-fructose-1,6-bisphosphate -> Phosphate + D-fructose-6-phosphate in the cytosol. D-Fructose-1,6-bisphosphate 1-phosphohydrolase (EC 3.1.3.11), encoded by WP_034984718.1.
- ATP + D-fructose-6-phosphate -> H+ + ADP + D-fructose-1,6-bisphosphate in the cytosol. ATP:D-fructose-6-phosphate 1-phosphotransferase (EC 2.7.1.11), no gene assigned.
- D-fructose-1,6-bisphosphate <-> Glycerone-phosphate + Glyceraldehyde3-phosphate in the cytosol. D-fructose-1,6-bisphosphate D-glyceraldehyde-3-phosphate-lyase (glycerone-phosphate-forming) (EC 4.1.2.13), encoded by WP_038443792.1.
- Glyceraldehyde3-phosphate <-> Glycerone-phosphate in the cytosol. D-glyceraldehyde-3-phosphate aldose-ketose-isomerase (EC 5.3.1.1), encoded by WP_003809204.1.
- Sedoheptulose 1,7-bisphosphate <-> D-Erythrose4-phosphate + Glycerone-phosphate in the cytosol. Sedoheptulose 1,7-bisphosphate D-glyceraldehyde-3-phosphate-lyase (EC 4.1.2.13), encoded by WP_038443792.1.
- D-fructose-1-phosphate <-> Glycerone-phosphate + D-Glyceraldehyde in the cytosol. D-Fructose 1-phosphate D-glyceraldehyde-3-phosphate-lyase (EC 4.1.2.13), encoded by WP_038443792.1.
- 1,6-di-O-phosphonato-beta-D-fructofuranose <-> Glycerone-phosphate + Glyceraldehyde3-phosphate in the cytosol. beta-D-fructose-1,6-bisphosphate D-glyceraldehyde-3-phosphate-lyase (glycerone-phosphate-forming) (EC 4.1.2.13), encoded by WP_038443792.1.
- Phosphate + NAD + Glyceraldehyde3-phosphate <-> H+ + NADH + 1,3-Bisphospho-D-glycerate in the cytosol. D-Glyceraldehyde-3-phosphate:NAD+ oxidoreductase(phosphorylating) (EC 1.2.1.12), encoded by WP_003810708.1.
- ATP + 3-Phosphoglycerate <-> ADP + 1,3-Bisphospho-D-glycerate in the cytosol. ATP:3-phospho-D-glycerate 1-phosphotransferase (EC 2.7.2.3), encoded by WP_021913443.1.
- H+ + 1,3-Bisphospho-D-glycerate -> DPG in the cytosol. 3-phospho-D-glycerate 1,2-phosphomutase (EC 5.4.2.11), encoded by WP_003808215.1.
- H2O + DPG -> Phosphate + 2 H+ + 3-Phosphoglycerate in the cytosol. 2,3-bisphospho-D-glycerate 2-phosphohydrolase (EC 5.4.2.11), encoded by WP_003808215.1.
- 2-Phospho-D-glycerate <-> 3-Phosphoglycerate in the cytosol. 2-Phospho-D-glycerate 2,3-phosphomutase (EC 5.4.2.11), encoded by WP_003808215.1.
- UTP + D-fructose-6-phosphate -> H+ + UDP + D-fructose-1,6-bisphosphate in the cytosol. UTP:D-fructose-6-phosphate 1-phosphotransferase (EC 2.7.1.11), no gene assigned.
- ITP + D-fructose-6-phosphate -> H+ + IDP + D-fructose-1,6-bisphosphate in the cytosol. ITP:D-fructose-6-phosphate 1-phosphotransferase (EC 2.7.1.11), no gene assigned.
- H+ + Phosphoenolpyruvate + IDP -> Pyruvate + ITP in the cytosol. ITP:pyruvate 2-O-phosphotransferase (EC 2.7.1.40), encoded by WP_021913704.1.
- ITP + Sedoheptulose7-phosphate -> H+ + IDP + Sedoheptulose 1,7-bisphosphate in the cytosol. ITP:Sedoheptulose 7-phosphate 1-phosphotransferase (EC 2.7.1.11), no gene assigned.
- ITP + D-Tagatose 6-phosphate -> H+ + IDP + D-Tagatose 1,6-biphosphate in the cytosol. ITP:D-Tagatose 6-phosphate 1-phosphotransferase (EC 2.7.1.11), no gene assigned.
- ITP + 6-O-phosphonato-beta-D-fructofuranose -> H+ + IDP + 1,6-di-O-phosphonato-beta-D-fructofuranose in the cytosol. ITP:D-fructose-6-phosphate 1-phosphotransferase (EC 2.7.1.11), no gene assigned.
- H2O + 1,6-di-O-phosphonato-beta-D-fructofuranose -> Phosphate + 6-O-phosphonato-beta-D-fructofuranose in the cytosol. beta-D-Fructose 1,6-bisphosphate 1-phosphohydrolase (EC 3.1.3.11), encoded by WP_034984718.1.
- CTP + 6-O-phosphonato-beta-D-fructofuranose -> H+ + CDP + 1,6-di-O-phosphonato-beta-D-fructofuranose in the cytosol. CTP:D-fructose-6-phosphate 1-phosphotransferase (EC 2.7.1.11), no gene assigned.
- H2O + 1,6-di-O-phosphonato-beta-D-fructofuranose -> Phosphate + D-fructose-6-phosphate in the cytosol. Fructose-bisphosphatase (EC 3.1.3.11), encoded by WP_034984718.1.
- D-glucose-6-phosphate <-> D-fructose-6-phosphate in the cytosol. D-glucose-6-phosphate aldose-ketose-isomerase (EC 5.3.1.9), encoded by WP_026647255.1.
- beta-D-Glucose 6-phosphate <-> D-fructose-6-phosphate in the cytosol. beta-D-Glucose 6-phosphate ketol-isomerase (EC 5.3.1.9), encoded by WP_026647255.1.
- UTP + 6-O-phosphonato-beta-D-fructofuranose -> H+ + UDP + 1,6-di-O-phosphonato-beta-D-fructofuranose in the cytosol. UTP:D-fructose-6-phosphate 1-phosphotransferase (EC 2.7.1.11), no gene assigned.
- 6-O-phosphonato-alpha-D-glucopyranose <-> 6-O-phosphonato-beta-D-fructofuranose in the cytosol. alpha-D-Glucose 6-phosphate ketol-isomerase (EC 5.3.1.9), encoded by WP_026647255.1.
- ATP + 6-O-phosphonato-beta-D-fructofuranose -> H+ + ADP + 1,6-di-O-phosphonato-beta-D-fructofuranose in the cytosol. ATP:D-fructose-6-phosphate 1-phosphotransferase (EC 2.7.1.11), no gene assigned.
- CTP + Sedoheptulose7-phosphate -> H+ + CDP + Sedoheptulose 1,7-bisphosphate in the cytosol. CTP:Sedoheptulose 7-phosphate 1-phosphotransferase (EC 2.7.1.11), no gene assigned.
- CTP + D-Tagatose 6-phosphate -> H+ + CDP + D-Tagatose 1,6-biphosphate in the cytosol. CTP:D-Tagatose 6-phosphate 1-phosphotransferase (EC 2.7.1.11), no gene assigned.
- H+ + UDP + Phosphoenolpyruvate -> Pyruvate + UTP in the cytosol. UTP:pyruvate 2-O-phosphotransferase (EC 2.7.1.40), encoded by WP_021913704.1.
- UTP + Sedoheptulose7-phosphate -> H+ + UDP + Sedoheptulose 1,7-bisphosphate in the cytosol. UTP:Sedoheptulose 7-phosphate 1-phosphotransferase (EC 2.7.1.11), no gene assigned.
- UTP + D-Tagatose 6-phosphate -> H+ + UDP + D-Tagatose 1,6-biphosphate in the cytosol. UTP:D-Tagatose 6-phosphate 1-phosphotransferase (EC 2.7.1.11), no gene assigned.
- H+ + Phosphoenolpyruvate + dADP -> Pyruvate + dATP in the cytosol. dATP:pyruvate 2-O-phosphotransferase (EC 2.7.1.40), encoded by WP_021913704.1.
- H+ + Phosphoenolpyruvate + dGDP -> Pyruvate + dGTP in the cytosol. dGTP:pyruvate 2-O-phosphotransferase (EC 2.7.1.40), encoded by WP_021913704.1.
- H+ + Phosphoenolpyruvate + NDP -> Pyruvate + NTP in the cytosol. NTP:pyruvate O2-phosphotransferase (EC 2.7.1.40), encoded by WP_021913704.1.
- ATP + Sedoheptulose7-phosphate -> H+ + ADP + Sedoheptulose 1,7-bisphosphate in the cytosol. ATP:Sedoheptulose 7-phosphate 1-phosphotransferase (EC 2.7.1.11), no gene assigned.
- D-glucose-6-phosphate <-> beta-D-Glucose 6-phosphate in the cytosol. alpha-D-Glucose 6-phosphate ketol-isomerase (EC 5.3.1.9), encoded by WP_026647255.1.
- ATP + D-Tagatose 6-phosphate -> H+ + ADP + D-Tagatose 1,6-biphosphate in the cytosol. ATP:D-tagatose-6-phosphate 1-phosphotransferase (EC 2.7.1.11), no gene assigned.
- 3-Phospho-D-erythronate <-> H2O + Phosphoenol-4-deoxy-3-tetrulosonate in the cytosol. 3-Phospho-D-erythronate hydro-lyase (EC 4.2.1.11), encoded by WP_003808948.1.